Genome-scale model of Yarrowia lipolytica W29 (yhong075-sketch/iyali26_gem): Fatty acid metabolism
Organism: Yarrowia lipolytica
32 reactions and 13 genes.

1. carnitine O-acetyltransferase, EC 2.3.1.7
   acetyl-CoA + (R)-carnitine <-> CoA + O-acetylcarnitine  (cytoplasm)
   Genes: YALI1_F28064g

2. carnitine O-acetyltransferase, EC 2.3.1.7
   CoA + O-acetylcarnitine <-> acetyl-CoA + (R)-carnitine  (mitochondria)
   Genes: YALI1_B13948g

3. fatty acid oxidation (C18:2), EC 1.1.1.n12, 1.3.3.6, 2.3.1.16, 4.2.1.119
   8 NAD + 8 CoA + 6 oxygen + 8 H2O + octadec-9-ynoyl-CoA -> 8 H+_p+1 + 8 NADH + 9 acetyl-CoA + 6 hydrogen peroxide  (peroxisome)
   Genes: YALI1_C32886g or COBRAProtein99 or COBRAProtein305 or YALI1_E32603g or COBRAProtein307 or (COBRAProtein308 and YALI1_E22238g and YALI1_E18441g and YALI1_F29301g)

4. 3-hydroxyacyl-CoA dehydrogenase (3-oxotetradecanoyl-CoA), EC 1.1.1.n12, 4.2.1.119
   (R)-3-hydroxytetradecanoyl-CoA + NAD <-> 3-oxotetradecanoyl-CoA + H+_p+1 + NADH  (peroxisome)
   Genes: YALI1_E18441g

5. acetyl-CoA C-acyltransferase (lauroyl-CoA), EC 2.3.1.16
   3-oxotetradecanoyl-CoA + CoA -> acetyl-CoA + lauroyl-CoA  (peroxisome)
   Genes: YALI1_E22238g

6. carnitine O-acetyltransferase, EC 2.3.1.7
   acetyl-CoA + (R)-carnitine <-> CoA + O-acetylcarnitine  (peroxisome)
   Genes: YALI1_B13948g

7. peroxisomal acyl-CoA thioesterase, EC 3.1.2.2, 3.1.2.-
   lauroyl-CoA + H2O -> CoA + laurate  (peroxisome)
   Genes: YALI1_F19697g

8. acetyl-CoA C-acyltransferase (myristoyl-CoA), EC 2.3.1.16
   CoA + 3-oxopalmitoyl-CoA + 4 H+_p+1 -> acetyl-CoA + myristoyl-CoA  (peroxisome)
   Genes: YALI1_E22238g

9. peroxisomal acyl-CoA thioesterase, EC 3.1.2.2, 3.1.2.-
   myristoyl-CoA + H2O -> CoA + myristate  (peroxisome)
   Genes: YALI1_F19697g

10. 2-enoyl-CoA hydratase (3-hydroxydecanoyl-CoA), EC 4.2.1.17, 1.1.1.n12, 4.2.1.119
   trans-dec-2-enoyl-CoA + H2O + 4 H+_p+1 -> (R)-3-hydroxydecanoyl-CoA  (peroxisome)
   Genes: YALI1_E18441g

11. 3-hydroxyacyl-CoA dehydrogenase (3-oxodecanoyl-CoA), EC 1.1.1.n12, 4.2.1.119
   NAD + (R)-3-hydroxydecanoyl-CoA <-> NADH + 3-oxodecanoyl-CoA  (peroxisome)
   Genes: YALI1_E18441g

12. acetyl-CoA C-acyltransferase (octanoyl-CoA), EC 2.3.1.16
   CoA + 3-oxodecanoyl-CoA -> acetyl-CoA + octanoyl-CoA  (peroxisome)
   Genes: YALI1_E22238g

13. peroxisomal acyl-CoA thioesterase, EC 3.1.2.2, 3.1.2.-
   octanoyl-CoA + H2O -> CoA + octanoate  (peroxisome)
   Genes: YALI1_F19697g

14. 2-enoyl-CoA hydratase (3-hydroxydodecanoyl-CoA), EC 4.2.1.17, 1.1.1.n12, 4.2.1.119
   trans-dodec-2-enoyl-CoA + H2O + 4 H+_p+1 -> (R)-3-hydroxylauroyl-CoA  (peroxisome)
   Genes: YALI1_E18441g

15. 3-hydroxyacyl-CoA dehydrogenase (3-oxododecanoyl-CoA), EC 1.1.1.n12, 4.2.1.119
   NAD + (R)-3-hydroxylauroyl-CoA <-> NADH + 3-oxolauroyl-CoA  (peroxisome)
   Genes: YALI1_E18441g

16. acetyl-CoA C-acyltransferase (decanoyl-CoA), EC 2.3.1.16
   CoA + 3-oxolauroyl-CoA -> acetyl-CoA + decanoyl-CoA  (peroxisome)
   Genes: YALI1_E22238g

17. peroxisomal acyl-CoA thioesterase, EC 3.1.2.2, 3.1.2.-
   decanoyl-CoA + H2O -> CoA + decanoate  (peroxisome)
   Genes: YALI1_F19697g

18. 3-hydroxyacyl-CoA dehydrogenase (3-oxohexadecanoyl-CoA), EC 1.1.1.n12, 4.2.1.119
   NAD + (R)-3-hydroxypalmitoyl-CoA <-> H+_p+1 + NADH + 3-oxopalmitoyl-CoA  (peroxisome)
   Genes: YALI1_E18441g

19. 3-hydroxyacyl-CoA dehydrogenase (3-oxooctadecanoyl-CoA), EC 1.1.1.n12, 4.2.1.119
   NAD + (R)-3-hydroxyoctadecanoyl-CoA <-> H+_p+1 + NADH + 3-oxooctadecanoyl-CoA  (peroxisome)
   Genes: YALI1_E18441g

20. fatty-acid--CoA ligase (butyrate), EC 6.2.1.3
   CoA + ATP + butyrate + H+_p+1 -> AMP + diphosphate + butanoyl-CoA  (peroxisome)
   Genes: YALI1_E19172g

21. peroxisomal acyl-CoA thioesterase (4:0), EC 3.1.2.2
   H2O + butanoyl-CoA -> H+_p+1 + CoA + butyrate  (peroxisome)
   Genes: YALI1_F19697g

22. acyl-CoA synthetase (hexanoate)
   CoA + ATP + hexanoate + H+_p+1 -> AMP + diphosphate + hexanoyl-CoA  (peroxisome)
   Genes: YALI1_E19172g

23. peroxisomal acyl-CoA thioesterase (6:0), EC 3.1.2.2
   H2O + hexanoyl-CoA -> H+_p+1 + CoA + hexanoate  (peroxisome)
   Genes: YALI1_F19697g

24. peroxisomal acyl-CoA thioesterase, EC 3.1.2.2, 3.1.2.-
   palmitoyl-CoA + H2O -> CoA + palmitate  (peroxisome)
   Genes: YALI1_F19697g

25. peroxisomal acyl-CoA thioesterase, EC 3.1.2.2, 3.1.2.-
   stearoyl-CoA + H2O -> CoA + stearate  (peroxisome)
   Genes: YALI1_F19697g

26. peroxisomal acyl-CoA thioesterase (16:1), EC 3.1.2.2
   H2O + palmitoleoyl-CoA -> CoA + palmitoleate  (peroxisome)
   Genes: YALI1_F19697g

27. peroxisomal acyl-CoA thioesterase (18:1), EC 3.1.2.2
   H2O + oleoyl-CoA -> CoA + oleate  (peroxisome)
   Genes: YALI1_F19697g

28. 2-enoyl-CoA hydratase (3-hydroxytetradecanoyl-CoA), EC 4.2.1.17, 1.1.1.n12, 4.2.1.119
   trans-tetradec-2-enoyl-CoA + H2O -> (R)-3-hydroxytetradecanoyl-CoA  (peroxisome)
   Genes: YALI1_E18441g

29. 2-enoyl-CoA hydratase (3-hydroxyhexadecanoyl-CoA), EC 4.2.1.17, 1.1.1.n12, 4.2.1.119
   hexadec-2-enoyl-CoA + H2O -> (R)-3-hydroxypalmitoyl-CoA  (peroxisome)
   Genes: YALI1_E18441g

30. 2-enoyl-CoA hydratase (3-hydroxyoctadecanoyl-CoA), EC 4.2.1.17, 1.1.1.n12, 4.2.1.119
   trans-octadec-2-enoyl-CoA + H2O -> (R)-3-hydroxyoctadecanoyl-CoA  (peroxisome)
   Genes: YALI1_E18441g

31. 2-enoyl-CoA hydratase (3-hydroxyhexacosanoyl-CoA), EC 4.2.1.17, 1.1.1.n12, 4.2.1.119
   trans-hexacos-2-enoyl-CoA + H2O -> (R)-3-hydroxyhexacosanoyl-CoA  (peroxisome)
   Genes: YALI1_E18441g

32. peroxisomal acyl-CoA thioesterase (18:2), EC 3.1.2.2
   H2O + linoleoyl-CoA -> CoA + linoleate  (peroxisome)
   Genes: YALI1_F19697g